SRR9275557.asm1 (Gibbons-Lab/2021_microbiome_course_data): Carbohydrates and related molecules
Organism: an organism or community that the file does not name
9 reactions and 5 genes.
The model file names no subsystems; reactions are grouped by the subsystem or pathway that their identifiers have in BiGG, VMH, KEGG or MetaCyc, so a group may be only a fragment of its pathway.

1. Aldehyde dehydrogenase  propanal  NAD (ALDD3)
   H2O + NAD+ + Propanal -> 2 H+ + NADH + Propionate (n-C3:0)  (cytosol)
   Genes: k141_55_7

2. Aldehyde dehydrogenase  aminoacetaldehyde  NAD (ALDD31_1)
   Aminoacetaldehyde C2H5NO + H2O + NAD+ -> Glycine + 2 H+ + NADH  (cytosol)
   Genes: k141_55_7

3. Aldehyde dehydrogenase  methylmalonate semialdehyde  NAD (ALDD4x)
   H2O + S Methylmalonate semialdehyde + NAD+ -> 2 H+ + Methylmalonate + NADH  (cytosol)
   Genes: k141_55_7

4. Aldehyde dehydrogenase  hexanal  NAD (ALDD6), EC 1.2.1.3, 1.2.1.36, 1.2.1.48, 1.2.1.5
   H2O + Hexanal + NAD+ -> 2 H+ + Hexanoate (n-C6:0) + NADH  (cytosol)
   Genes: k141_55_7

5. Arabinose reductase (ARABRr), EC 1.1.1.2, 1.1.1.21
   L-Arabinose + H+ + NADPH <-> L Arabinitol + NADP+  (cytosol)
   Genes: k141_5_1

6. Alpha N arabinofuranosidase (LAAF)
   Alpha L Arabinan + 3 H2O -> 3 L-Arabinose  (extracellular space)
   Genes: k141_32_65

7. Methyl cis aconitase (MCA)
   2-Methylcitrate <-> Methylisocitrate  (cytosol)

8. Maltodextrin glucosidase  dextrin (MLTG6)
   Dextrin + 2 H2O -> 2 D-Glucose  (cytosol)
   Genes: k141_13_14

9. Tartrate decarboxylase (TARTDC), EC 4.1.1.73
   H+ + L-tartrate -> CO2 + (R)-Glycerate  (cytosol)
   Genes: k141_59_11

Genes: k141_55_7, k141_5_1, k141_32_65, k141_13_14, k141_59_11